1502.338 (emmamglass/PATHGENN): Phenylalanine metabolism
Organism: Clostridium perfringens
10 reactions and 15 genes.
The model file names no subsystems; reactions are grouped by the subsystem or pathway that their identifiers have in BiGG, VMH, KEGG or MetaCyc, so a group may be only a fragment of its pathway.
Gene identifiers with a prefix, such as nen:NCHU2750_35540, appear to be sequence matches in KEGG and can belong to other species.

1. N-Benzoylglycine amidohydrolase (rxn01037_c), EC 3.5.1.32
   Hippurate + H2O ⇌ Glycine + Benzoate  (cytosol)
   Genes: nen:NCHU2750_35540 or ngl:RG1141_CH37520 or thd:BHV28_17330 or rhn:AMJ98_PB00005

2. Caffeoyl-CoA O-methyltransferase (rxn33688_c), EC 2.1.1.104
   Caffeoyl-CoA + S-Adenosyl-L-methionine ⇌ Feruloyl-CoA + S-Adenosyl-homocysteine + H+  (cytosol)
   Genes: bce:BC4378

3. Phenylalanine Transaminase (rxn38254_c), EC 2.6.1.1, 2.6.1.5, 2.6.1.57
   L-Glutamate + Phenylpyruvate ⇌ 2-Oxoglutarate + L-Phenylalanine  (cytosol)
   Genes: mdv:C5Q96_00430 or cpe:CPE1670

4. L-Phenylalanine:oxygen 2-oxidoreductase (decarboxylating) (rxn00489_c), EC 1.11.1.21, 1.11.1.7, 1.13.12.9
   O2 + L-Phenylalanine → 2-Phenylacetamide + H2O + CO2  (cytosol)

5. 2-phenylacetamide amidohydrolase (rxn32389_c), EC 3.5.1.4
   2-Phenylacetamide + H2O + H+ ⇌ PACT + NH3  (cytosol)
   Genes: lagg:B0E33_10030

6. Phenylacetate-Coa Ligase (rxn30045_c), EC 6.2.1.30
   ATP + CoA + PACT → Phenylacetyl-CoA + PPi + AMP + 2 H+  (cytosol)
   Genes: dba:Dbac_1405 or dwd:DSCW_47150 or dalk:DSCA_28400

7. Phenylacetyl-Coa:Oxygen Oxidoreductase (1,2-Epoxidizing) (rxn16679_c), EC 1.14.13.149
   NADPH + O2 + H+ + Phenylacetyl-CoA → 2-(1,2-Epoxy-1,2-dihydrophenyl)acetyl-CoA + H2O + NADP  (cytosol)
   Genes: spib:G8759_01075

8. Acetaldehyde Dehydrogenase (Acetylating) (rxn32711_c), EC 1.2.1.10
   NAD + CoA + Acetaldehyde ⇌ NADH + Acetyl-CoA + H+  (cytosol)
   Genes: cpf:CPF_0895 or cpe:CPE2531

9. Succinyl-CoA:acetyl-CoA C-acyltransferase (rxn00598_c), EC 2.3.1.-, 2.3.1.16, 2.3.1.174
   Acetyl-CoA + Succinyl-CoA ⇌ 3-Oxoadipyl-CoA + CoA  (cytosol)

10. 3-Hydroxyadipyl-Coa Dehydrogenase (rxn37809_c), EC 1.1.1.157, 1.1.1.35
   (3S)-3-Hydroxyadipyl-CoA + NAD ⇌ 3-Oxoadipyl-CoA + NADH + H+  (cytosol)
   Genes: cpe:CPE2297

Genes: nen:NCHU2750_35540, ngl:RG1141_CH37520, thd:BHV28_17330, rhn:AMJ98_PB00005, bce:BC4378, lagg:B0E33_10030, dba:Dbac_1405, dwd:DSCW_47150, dalk:DSCA_28400, mdv:C5Q96_00430, cpe:CPE1670, cpf:CPF_0895, cpe:CPE2531, spib:G8759_01075, cpe:CPE2297